Chondroitin sulfate degradation in Homo sapiens
Subsystem of batch_ecHMR2 (SysBioChalmers/EnzymeConstrained_humanModels), a genome-scale metabolic model of Homo sapiens. It holds 37 reactions and 14 genes.

reaction | equation | compartment | EC | gene rule | PMID
HMR_7501 | chondroitin sulfate A (GalNAc4S-GlcA) proteoglycan + H2O => [protein]-L-serine + chondroitin sulfate A (GalNAc4S-GlcA), free chain | lysosome | - | - | -
HMR_7503 | chondroitin sulfate A (GalNAc4S-GlcA), free chain + 2 H2O => chondroitin sulfate A (GalNAc4S-GlcA), degradation product 2 + N-acetylgalactosamine + sulfate | lysosome | - | HEXB or HYAL2 or HYAL4 or SPAM1 or HYAL1 or HEXD [HEXDC] or HYAL3 or HEXA | -
HMR_7505 | chondroitin sulfate A (GalNAc4S-GlcA), degradation product 2 + H2O => chondroitin sulfate A (GalNAc4S-GlcA), degradation product 3 + glucuronate | lysosome | - | KL or GUSB | -
HMR_7504 | chondroitin sulfate A (GalNAc4S-GlcA), degradation product 1 + H2O => chondroitin sulfate A (GalNAc4S-GlcA), degradation product 2 + N-acetylgalactosamine | lysosome | - | HEXB or HEXD [HEXDC] or HEXA | -
HMR_7507 | chondroitin sulfate A (GalNAc4S-GlcA), degradation product 4 + H2O => chondroitin sulfate A (GalNAc4S-GlcA), degradation product 5 + N-acetylgalactosamine | lysosome | - | HEXB or HYAL2 or HYAL4 or SPAM1 or HYAL1 or HEXD [HEXDC] or HYAL3 or HEXA | -
HMR_7508 | chondroitin sulfate A (GalNAc4S-GlcA), degradation product 5 + 4 H2O => D-xylose + 2 galactose + glucuronate + sulfate | lysosome | - | - | -
HMR_7513 | chondroitin sulfate B - dermatan sulfate (IdoA2S-GalNAc4S) proteoglycan + H2O => [protein]-L-serine + chondroitin sulfate B - dermatan sulfate (IdoA2S-GalNAc4S), free chain | lysosome | - | - | -
HMR_7515 | chondroitin sulfate B - dermatan sulfate (IdoA2S-GalNAc4S), free chain + 2 H2O => chondroitin sulfate B - dermatan sulfate (IdoA2S-GalNAc4S), degradation product 2 + N-acetylgalactosamine + sulfate | lysosome | - | HEXB or HYAL2 or HYAL4 or SPAM1 or HYAL1 or HEXD [HEXDC] or HYAL3 or HEXA | -
HMR_7516 | chondroitin sulfate B - dermatan sulfate (IdoA2S-GalNAc4S), degradation product 1 + H2O => chondroitin sulfate B - dermatan sulfate (IdoA2S-GalNAc4S), degradation product 2 + N-acetylgalactosamine | lysosome | - | HEXB or HEXD [HEXDC] or HEXA | -
HMR_7525 | chondroitin sulfate C (GalNAc6S-GlcA) proteoglycan + H2O => [protein]-L-serine + chondroitin sulfate C (GalNAc6S-GlcA), free chain | lysosome | - | - | -
HMR_7526 | chondroitin sulfate C (GalNAc6S-GlcA), free chain + H2O => chondroitin sulfate C (GalNAc6S-GlcA), degradation product 1 + sulfate | lysosome | - | CTSA or GALNS or GLB1 or NEU1 | -
HMR_7528 | chondroitin sulfate C (GalNAc6S-GlcA), degradation product 1 + H2O => chondroitin sulfate C (GalNAc6S-GlcA), degradation product 2 + N-acetylgalactosamine | lysosome | - | HEXB or HEXD [HEXDC] or HEXA | -
HMR_7529 | chondroitin sulfate C (GalNAc6S-GlcA), degradation product 2 + H2O => chondroitin sulfate C (GalNAc6S-GlcA), degradation product 3 + glucuronate | lysosome | - | KL or GUSB | -
HMR_7530 | chondroitin sulfate C (GalNAc6S-GlcA), degradation product 3 + H2O => chondroitin sulfate C (GalNAc6S-GlcA), degradation product 4 + sulfate | lysosome | - | CTSA or GALNS or GLB1 or NEU1 | -
HMR_7532 | chondroitin sulfate C (GalNAc6S-GlcA), degradation product 4 + H2O => chondroitin sulfate C (GalNAc6S-GlcA), degradation product 5 + N-acetylgalactosamine | lysosome | - | HEXB or HEXD [HEXDC] or HEXA | -
HMR_7533 | chondroitin sulfate C (GalNAc6S-GlcA), degradation product 5 + 4 H2O => D-xylose + 2 galactose + glucuronate + sulfate | lysosome | - | - | -
HMR_7531 | chondroitin sulfate C (GalNAc6S-GlcA), degradation product 3 + 2 H2O => chondroitin sulfate C (GalNAc6S-GlcA), degradation product 5 + N-acetylgalactosamine + sulfate | lysosome | - | HEXB or HEXD [HEXDC] or HEXA | -
HMR_7527 | chondroitin sulfate C (GalNAc6S-GlcA), free chain + 2 H2O => chondroitin sulfate C (GalNAc6S-GlcA), degradation product 2 + N-acetylgalactosamine + sulfate | lysosome | - | HEXB or HEXD [HEXDC] or HEXA | -
HMR_7541 | chondroitin sulfate D (GlcNAc6S-GlcA2S) proteoglycan + H2O => [protein]-L-serine + chondroitin sulfate D (GlcNAc6S-GlcA2S), free chain | lysosome | - | - | -
HMR_7542 | chondroitin sulfate D (GlcNAc6S-GlcA2S), free chain + H2O => chondroitin sulfate D (GlcNAc6S-GlcA2S), degradation product 1 + sulfate | lysosome | - | CTSA or GALNS or GLB1 or NEU1 | -
HMR_7544 | chondroitin sulfate D (GlcNAc6S-GlcA2S), degradation product 1 + H2O => chondroitin sulfate D (GlcNAc6S-GlcA2S), degradation product 2 + N-acetylgalactosamine | lysosome | - | HEXB or HEXD [HEXDC] or HEXA | -
HMR_7545 | chondroitin sulfate D (GlcNAc6S-GlcA2S), degradation product 2 + H2O => chondroitin sulfate D (GlcNAc6S-GlcA2S), degradation product 3 + sulfate | lysosome | - | - | -
HMR_7546 | chondroitin sulfate D (GlcNAc6S-GlcA2S), degradation product 3 + H2O => chondroitin sulfate D (GlcNAc6S-GlcA2S), degradation product 4 + glucuronate | lysosome | - | KL or GUSB | -
HMR_7547 | chondroitin sulfate D (GlcNAc6S-GlcA2S), degradation product 4 + H2O => chondroitin sulfate D (GlcNAc6S-GlcA2S), degradation product 5 + sulfate | lysosome | - | CTSA or GALNS or GLB1 or NEU1 | -
HMR_7549 | chondroitin sulfate D (GlcNAc6S-GlcA2S), degradation product 5 + H2O => chondroitin sulfate D (GlcNAc6S-GlcA2S), degradation product 6 + N-acetylgalactosamine | lysosome | - | HEXB or HEXD [HEXDC] or HEXA | -
HMR_7550 | chondroitin sulfate D (GlcNAc6S-GlcA2S), degradation product 6 + H2O => chondroitin sulfate C (GalNAc6S-GlcA), degradation product 5 + sulfate | lysosome | - | - | -
HMR_7548 | chondroitin sulfate D (GlcNAc6S-GlcA2S), degradation product 4 + 2 H2O => chondroitin sulfate D (GlcNAc6S-GlcA2S), degradation product 6 + N-acetylgalactosamine + sulfate | lysosome | - | HEXB or HEXD [HEXDC] or HEXA | -
HMR_7543 | chondroitin sulfate D (GlcNAc6S-GlcA2S), free chain + 2 H2O => chondroitin sulfate D (GlcNAc6S-GlcA2S), degradation product 2 + N-acetylgalactosamine + sulfate | lysosome | - | HEXB or HEXD [HEXDC] or HEXA | -
HMR_7557 | chondroitin sulfate E (GalNAc4,6diS-GlcA) proteoglycan + H2O => [protein]-L-serine + chondroitin sulfate E (GalNAc4,6diS-GlcA), free chain | lysosome | - | - | -
HMR_7559 | chondroitin sulfate E (GalNAc4,6diS-GlcA), free chain + 3 H2O => chondroitin sulfate E (GalNAc4,6diS-GlcA), degradation product 3 + N-acetylgalactosamine + 2 sulfate | lysosome | - | HEXB or HYAL2 or HYAL4 or SPAM1 or HYAL1 or HEXD [HEXDC] or HYAL3 or HEXA | -
HMR_7562 | chondroitin sulfate E (GalNAc4,6diS-GlcA), degradation product 3 + H2O => chondroitin sulfate E (GalNAc4,6diS-GlcA), degradation product 4 + glucuronate | lysosome | - | KL or GUSB | -
HMR_7563 | chondroitin sulfate E (GalNAc4,6diS-GlcA), degradation product 4 + 3 H2O => chondroitin sulfate E (GalNAc4,6diS-GlcA), degradation product 7 + N-acetylgalactosamine + 2 sulfate | lysosome | - | HEXB or HEXD [HEXDC] or HEXA | -
HMR_7567 | chondroitin sulfate E (GalNAc4,6diS-GlcA), degradation product 7 + 5 H2O => D-xylose + 2 galactose + glucuronate + 2 sulfate | lysosome | - | - | -
HMR_7560 | chondroitin sulfate E (GalNAc4,6diS-GlcA), degradation product 1 + H2O => chondroitin sulfate E (GalNAc4,6diS-GlcA), degradation product 2 + sulfate | lysosome | - | CTSA or GALNS or GLB1 or NEU1 | -
HMR_7561 | chondroitin sulfate E (GalNAc4,6diS-GlcA), degradation product 2 + H2O => chondroitin sulfate E (GalNAc4,6diS-GlcA), degradation product 3 + N-acetylgalactosamine | lysosome | - | HEXB or HEXD [HEXDC] or HEXA | -
HMR_7565 | chondroitin sulfate E (GalNAc4,6diS-GlcA), degradation product 5 + H2O => chondroitin sulfate E (GalNAc4,6diS-GlcA), degradation product 6 + sulfate | lysosome | - | CTSA or HYAL2 or HYAL4 or SPAM1 or HYAL1 or GALNS or GLB1 or HYAL3 | -
HMR_7566 | chondroitin sulfate E (GalNAc4,6diS-GlcA), degradation product 6 + H2O => chondroitin sulfate E (GalNAc4,6diS-GlcA), degradation product 7 + N-acetylgalactosamine | lysosome | - | HEXB or HEXD [HEXDC] or HEXA | -

Genes: HEXB, HYAL2, HYAL4, SPAM1, HYAL1, HEXD, HYAL3, HEXA, KL, GUSB, CTSA, GALNS, GLB1, NEU1